One subsystem of KBase model GCF_000011445.1, a genome-scale metabolic model of Mycoplasma mycoides subsp. mycoides SC str. PG1: 9 reactions.
The model file names no subsystems; reactions are grouped by the subsystem or pathway that their identifiers have in BiGG, VMH, KEGG or MetaCyc, so a group may be only a fragment of its pathway.

1. (R)-Mevalonate:NADP+ oxidoreductase (CoA acylating), EC 1.1.1.34
   2 NADPH + 2 H+ + HMG-CoA => 2 NADP + CoA + Mevalonic acid  (cytosol)
   KEGG R02082

2. ATP:(R)-mevalonate 5-phosphotransferase, EC 2.7.1.36
   ATP + Mevalonic acid => ADP + H+ + 5-phosphomevalonate  (cytosol)
   KEGG R02245

3. ATP:(R)-5-phosphomevalonate phosphotransferase, EC 2.7.4.2
   ATP + H+ + 5-phosphomevalonate => ADP + 5-diphosphomevalonate  (cytosol)
   KEGG R03245

4. ATP:(R)-5-diphosphomevalonate carboxy-lyase (adding ATP; isopentenyl-diphosphate-forming), EC 4.1.1.33
   ATP + 5-diphosphomevalonate => ADP + Phosphate + CO2 + Isopentenyldiphosphate  (cytosol)
   KEGG R01121

5. Dimethylallyl-diphosphate:isopentenyl-diphosphate, EC 2.5.1.1
   Isopentenyldiphosphate + DMAPP => PPi + H+ + Geranyldiphosphate  (cytosol)
   KEGG R01658

6. Geranyl-diphosphate:isopentenyl-diphosphate geranyltrans-transferase, EC 2.5.1.10
   Isopentenyldiphosphate + Geranyldiphosphate => PPi + H+ + Farnesyldiphosphate  (cytosol)
   KEGG R02003

7. (2E,6E)-farnesyl-diphosphate:isopentenyl-diphosphate farnesyltranstransferase (adding 3 isopentenyl units), EC 2.5.1.83
   3 Isopentenyldiphosphate + Farnesyldiphosphate => 3 PPi + 3 H+ + all-trans-Hexaprenyl diphosphate  (cytosol)
   KEGG R09245

8. Undecaprenyl diphosphate synthase, EC 2.5.1.31
   8 Isopentenyldiphosphate + Farnesyldiphosphate => 8 PPi + 8 H+ + Bactoprenyl diphosphate  (cytosol)

9. Isopentenyl-diphosphate delta3-delta2-isomerase, EC 5.3.3.2
   Isopentenyldiphosphate => DMAPP  (cytosol)
   KEGG R01123

Subsystem: Terpenoid backbone biosynthesis